Metabolic pathways - Rhodomicrobium lacus (part 4 of 7)
KEGG pathway rlac01100
Organism: Rhodomicrobium lacus (Prokaryotes > Bacteria > Alphaproteobacteria > Rhodomicrobium)
The steps and any description are KEGG's general ones. This genome's genes are matched to them by orthology.
Only part of this genome's gene assignments is listed here.

Cobalamin biosynthesis, anaerobic, uroporphyrinogen III => sirohydrochlorin => cobyrinate a,c-diamide (module M00924, partly present)
Step 13: Cobyrinate <=> Cob(II)yrinate a,c diamide. Cobyrinate + 2 L-Glutamine + 2 ATP + 2 H2O <=> Cob(II)yrinate a,c diamide + 2 L-Glutamate + 2 ADP + 2 Orthophosphate (R05815, EC 6.3.5.11). Catalysed by cobyrinic acid a,c-diamide synthase: QMO75_08675.

Pentose phosphate pathway (Pentose phosphate cycle) (module M00004, partly present)
Step 1: beta-D-Glucose 6-phosphate <=> D-Glucono-1,5-lactone 6-phosphate. Reaction R02736 (zwf), as in step 1 of module M00008. Alternatively: beta-D-Glucose 6-phosphate + NAD+ <=> D-Glucono-1,5-lactone 6-phosphate + NADH + H+ (R10907, EC 1.1.1.363). Catalysed by glucose-6-phosphate 1-dehydrogenase: zwf.
Step 2: D-Glucono-1,5-lactone 6-phosphate <=> 6-Phospho-D-gluconate. Reaction R02035 (pgl), as in step 2 of module M00008.
Step 3: 6-Phospho-D-gluconate <=> D-Ribulose 5-phosphate. Reaction R01528 or R10221.
Step 4: D-Ribulose 5-phosphate <=> D-Xylulose 5-phosphate. Reaction R01529 (rpe), as in step 13 of module M00165.
Step 5: From the product of step 3: D-Ribulose 5-phosphate <=> D-Ribose 5-phosphate. Reaction R01056 (rpiA), as in step 12 of module M00165.
Step 6: D-Ribose 5-phosphate + D-Xylulose 5-phosphate <=> Sedoheptulose 7-phosphate + D-Glyceraldehyde 3-phosphate. Reaction R01641 (tkt), as in step 11 of module M00165.
Step 7: Sedoheptulose 7-phosphate + D-Glyceraldehyde 3-phosphate <=> D-Erythrose 4-phosphate + D-Fructose 6-phosphate. Reaction R08575 (fsa), as in step 9 of module M00165.
Step 8: D-Erythrose 4-phosphate + D-Xylulose 5-phosphate <=> D-Fructose 6-phosphate + D-Glyceraldehyde 3-phosphate. Reaction R01067 (tkt), as in step 7 of module M00165.
Step 9: D-Fructose 6-phosphate <=> alpha-D-Glucose 6-phosphate. alpha-D-Glucose 6-phosphate <=> D-Fructose 6-phosphate (R13199, EC 5.3.1.9). Catalysed by glucose-6-phosphate isomerase: QMO75_11430.
Step 10: alpha-D-Glucose 6-phosphate <=> beta-D-Glucose 6-phosphate (R02739, EC 5.3.1.9). Catalysed by glucose-6-phosphate isomerase: QMO75_11430.

Heme biosynthesis, plants and bacteria, glutamate => heme (module M00121, partly present)
Step 1: L-Glutamate <=> L-Glutamyl-tRNA(Glu). tRNA(Glu) + L-Glutamate + ATP <=> L-Glutamyl-tRNA(Glu) + Diphosphate + AMP (R05578, EC 6.1.1.17). Catalysed by glutamyl-tRNA synthetase: gltX (QMO75_08805), gltX (QMO75_14600).
Step 2: L-Glutamyl-tRNA(Glu) <=> (S)-4-Amino-5-oxopentanoate. Reaction R04109.
Step 3: (S)-4-Amino-5-oxopentanoate <=> 5-Aminolevulinate. 5-Aminolevulinate <=> (S)-4-Amino-5-oxopentanoate (R02272, EC 5.4.3.8). Catalysed by glutamate-1-semialdehyde 2,1-aminomutase: QMO75_03705.
Step 4: 5-Aminolevulinate <=> Porphobilinogen. 2 5-Aminolevulinate <=> Porphobilinogen + 2 H2O (R00036, EC 4.2.1.24). Catalysed by porphobilinogen synthase: hemB (QMO75_03955).
Step 5: Porphobilinogen <=> Hydroxymethylbilane. 4 Porphobilinogen + H2O <=> Hydroxymethylbilane + 4 Ammonia (R00084, EC 2.5.1.61). Catalysed by hydroxymethylbilane synthase: hemC (QMO75_15325).
Step 6: Hydroxymethylbilane <=> Uroporphyrinogen III. Hydroxymethylbilane <=> Uroporphyrinogen III + H2O (R03165, EC 4.2.1.75). Catalysed by uroporphyrinogen-III synthase: QMO75_15320.
Step 7: Uroporphyrinogen III <=> Coproporphyrinogen III. Uroporphyrinogen III <=> Coproporphyrinogen III + 4 CO2 (R03197, EC 4.1.1.37). Catalysed by uroporphyrinogen decarboxylase: hemE (QMO75_12355).
Step 8: Coproporphyrinogen III <=> Protoporphyrinogen IX. Coproporphyrinogen III + Oxygen <=> Protoporphyrinogen IX + 2 CO2 + 2 H2O (R03220, EC 1.3.3.3). Catalysed by coproporphyrinogen III oxidase: hemF (QMO75_02075). Alternatively: Coproporphyrinogen III + 2 S-Adenosyl-L-methionine <=> Protoporphyrinogen IX + 2 CO2 + 2 L-Methionine + 2 5'-Deoxyadenosine (R06895, EC 1.3.98.3). Catalysed by oxygen-independent coproporphyrinogen III oxidase: hemN (QMO75_04930).
Step 9: Protoporphyrinogen IX <=> Protoporphyrin. Protoporphyrinogen IX + 3 Acceptor <=> Protoporphyrin + 3 Reduced acceptor (R12605, EC 1.3.99.-). Catalysed by protoporphyrinogen IX oxidase: hemJ (QMO75_12350).
Step 10: Protoporphyrin <=> Heme. Protoporphyrin + Fe2+ <=> Heme + 2 H+ (R00310, EC 4.98.1.1). Catalysed by protoporphyrin/coproporphyrin ferrochelatase: hemH (QMO75_08395).

Cobalamin biosynthesis, aerobic, uroporphyrinogen III => precorrin 2 => cobyrinate a,c-diamide (module M00925, partly present)
Step 1: Uroporphyrinogen III <=> Precorrin 2. Reaction R03194 (cysG), as in step 1 of module M00924.
Step 2: Precorrin 2 <=> Precorrin 3A. S-Adenosyl-L-methionine + Precorrin 2 <=> S-Adenosyl-L-homocysteine + Precorrin 3A + H+ (R03948, EC 2.1.1.130). Catalysed by precorrin-2/cobalt-factor-2 C20-methyltransferase: QMO75_08645.
Step 3: Precorrin 3A <=> Precorrin 3B. Reaction R05217.
Step 4: Precorrin 3B <=> Precorrin 4. S-Adenosyl-L-methionine + Precorrin 3B <=> S-Adenosyl-L-homocysteine + Precorrin 4 (R05180, EC 2.1.1.131). Catalysed by precorrin-3B C17-methyltransferase / cobalt-factor III methyltransferase: cobJ.
Step 5: Precorrin 4 <=> Precorrin 5. S-Adenosyl-L-methionine + Precorrin 4 <=> S-Adenosyl-L-homocysteine + Precorrin 5 (R05181, EC 2.1.1.133). Catalysed by precorrin-4/cobalt-precorrin-4 C11-methyltransferase: cobM.
Step 6: Precorrin 5 <=> Precorrin 6X. Precorrin 6X + Acetate + S-Adenosyl-L-homocysteine <=> Precorrin 5 + S-Adenosyl-L-methionine + H2O (R05219, EC 2.1.1.152). Catalysed by precorrin-6A synthase: cobF (QMO75_12150).
Step 7: Precorrin 6X <=> Precorrin 6Y. Precorrin 6Y + NADP+ <=> Precorrin 6X + NADPH + H+ (R05150, EC 1.3.1.54). Catalysed by precorrin-6A/cobalt-precorrin-6A reductase: QMO75_08655.
Step 8: Precorrin 6Y <=> Precorrin 8X. 2 S-Adenosyl-L-methionine + Precorrin 6Y <=> 2 S-Adenosyl-L-homocysteine + Precorrin 8X + CO2 (R05149, EC 2.1.1.132). Catalysed by precorrin-6B C5,15-methyltransferase / cobalt-precorrin-6B C5,C15-methyltransferase: cbiE.
Step 9: Precorrin 8X <=> Hydrogenobyrinate (R05177, EC 5.4.99.61). Catalysed by precorrin-8X/cobalt-precorrin-8 methylmutase: QMO75_08640.
Step 10: Hydrogenobyrinate <=> Hydrogenobyrinate a,c diamide. Hydrogenobyrinate + 2 L-Glutamine + 2 ATP + 2 H2O <=> Hydrogenobyrinate a,c diamide + 2 Orthophosphate + 2 L-Glutamate + 2 ADP (R05224, EC 6.3.5.9). Catalysed by cobyrinic acid a,c-diamide synthase: QMO75_08675.
Step 11: Hydrogenobyrinate a,c diamide <=> Cob(II)yrinate a,c diamide. Hydrogenobyrinate a,c diamide + Cobalt ion + ATP + H2O <=> Cob(II)yrinate a,c diamide + Orthophosphate + ADP + H+ (R05227, EC 6.6.1.2). Catalysed by cobaltochelatase CobN: cobN (QMO75_16450); cobaltochelatase CobS: cobS (QMO75_08130); cobaltochelatase CobT: cobT (QMO75_08125).

KDO2-lipid A biosynthesis, Raetz pathway, LpxL-LpxM type (module M00060, partly present)
Step 1: UDP-N-acetyl-alpha-D-glucosamine <=> UDP-3-O-(3-hydroxytetradecanoyl)-N-acetylglucosamine. (3R)-3-Hydroxytetradecanoyl-[acyl-carrier protein] + UDP-N-acetyl-alpha-D-glucosamine <=> Acyl-carrier protein + UDP-3-O-(3-hydroxytetradecanoyl)-N-acetylglucosamine (R04567, EC 2.3.1.129). Catalysed by UDP-N-acetylglucosamine acyltransferase: lpxA (QMO75_14980).
Step 2: UDP-3-O-(3-hydroxytetradecanoyl)-N-acetylglucosamine <=> UDP-3-O-(3-hydroxytetradecanoyl)-D-glucosamine. UDP-3-O-(3-hydroxytetradecanoyl)-N-acetylglucosamine + H2O <=> UDP-3-O-(3-hydroxytetradecanoyl)-D-glucosamine + Acetate (R04587, EC 3.5.1.108). Catalysed by UDP-3-O-[3-hydroxymyristoyl] N-acetylglucosamine deacetylase: lpxC (QMO75_09810).
Step 3: UDP-3-O-(3-hydroxytetradecanoyl)-D-glucosamine <=> UDP-2,3-bis(3-hydroxytetradecanoyl)glucosamine. UDP-3-O-(3-hydroxytetradecanoyl)-D-glucosamine + (3R)-3-Hydroxytetradecanoyl-[acyl-carrier protein] <=> UDP-2,3-bis(3-hydroxytetradecanoyl)glucosamine + Acyl-carrier protein (R04550, EC 2.3.1.191). Catalysed by UDP-3-O-[3-hydroxymyristoyl] glucosamine N-acyltransferase: lpxD (QMO75_14970).
Step 4: UDP-2,3-bis(3-hydroxytetradecanoyl)glucosamine <=> Lipid X. UDP-2,3-bis(3-hydroxytetradecanoyl)glucosamine + H2O <=> UMP + Lipid X (R04549, EC 3.6.1.54). Catalysed by UDP-2,3-diacylglucosamine hydrolase: lpxI (QMO75_14985).
Step 5: UDP-2,3-bis(3-hydroxytetradecanoyl)glucosamine + Lipid X <=> Lipid A disaccharide. UDP-2,3-bis(3-hydroxytetradecanoyl)glucosamine + Lipid X <=> UDP + Lipid A disaccharide (R04606, EC 2.4.1.182). Catalysed by lipid-A-disaccharide synthase: lpxB (QMO75_00595).
Step 6: Lipid A disaccharide <=> 2,3,2'3'-Tetrakis(3-hydroxytetradecanoyl)-D-glucosaminyl-1,6-beta-D-glucosamine 1,4'-bisphosphate. ATP + Lipid A disaccharide <=> ADP + 2,3,2'3'-Tetrakis(3-hydroxytetradecanoyl)-D-glucosaminyl-1,6-beta-D-glucosamine 1,4'-bisphosphate (R04657, EC 2.7.1.130). Catalysed by tetraacyldisaccharide 4'-kinase: lpxK (QMO75_10250).
Step 7: 2,3,2'3'-Tetrakis(3-hydroxytetradecanoyl)-D-glucosaminyl-1,6-beta-D-glucosamine 1,4'-bisphosphate <=> 3-Deoxy-D-manno-octulosonyl-lipid IV(A). 2,3,2'3'-Tetrakis(3-hydroxytetradecanoyl)-D-glucosaminyl-1,6-beta-D-glucosamine 1,4'-bisphosphate + CMP-3-deoxy-D-manno-octulosonate <=> 3-Deoxy-D-manno-octulosonyl-lipid IV(A) + CMP (R04658, EC 2.4.99.12). Catalysed by 3-deoxy-D-manno-octulosonic-acid transferase: QMO75_10245.
Step 8: 3-Deoxy-D-manno-octulosonyl-lipid IV(A) <=> KDO2-lipid IVA. 3-Deoxy-D-manno-octulosonyl-lipid IV(A) + CMP-3-deoxy-D-manno-octulosonate <=> KDO2-lipid IVA + CMP (R05074, EC 2.4.99.13). Catalysed by 3-deoxy-D-manno-octulosonic-acid transferase: QMO75_10245.
Step 9: KDO2-lipid IVA <=> Lauroyl-KDO2-lipid IV(A). Dodecanoyl-[acyl-carrier protein] + KDO2-lipid IVA <=> Lauroyl-KDO2-lipid IV(A) + Acyl-carrier protein (R05146, EC 2.3.1.241). Catalysed by Kdo2-lipid IVA lauroyltransferase/acyltransferase: QMO75_00195.
Step 10: Lauroyl-KDO2-lipid IV(A) <=> KDO2-lipid A. Reaction R05075.

Pimeloyl-ACP biosynthesis, BioC-BioH pathway, malonyl-ACP => pimeloyl-ACP (module M00572, partly present)
Step 1: Malonyl-[acyl-carrier protein] <=> Malonyl-[acp] methyl ester. S-Adenosyl-L-methionine + Malonyl-[acyl-carrier protein] <=> S-Adenosyl-L-homocysteine + Malonyl-[acp] methyl ester (R09543, EC 2.1.1.197). Catalysed by malonyl-CoA O-methyltransferase: QMO75_07545.
Step 2: Malonyl-[acp] methyl ester <=> 3-Ketoglutaryl-[acp] methyl ester. Malonyl-[acp] methyl ester + Malonyl-[acyl-carrier protein] <=> 3-Ketoglutaryl-[acp] methyl ester + CO2 + Acyl-carrier protein (R10115, EC 2.3.1.179, 2.3.1.41). Catalysed by 3-oxoacyl-[acyl-carrier-protein] synthase I: fabB; 3-oxoacyl-[acyl-carrier-protein] synthase II: fabF.
Step 3: 3-Ketoglutaryl-[acp] methyl ester <=> 3-Hydroxyglutaryl-[acp] methyl ester. 3-Ketoglutaryl-[acp] methyl ester + NADPH + H+ <=> 3-Hydroxyglutaryl-[acp] methyl ester + NADP+ (R10116, EC 1.1.1.100). Catalysed by 3-oxoacyl-[acyl-carrier protein] reductase: fabG, QMO75_10810.
Step 4: 3-Hydroxyglutaryl-[acp] methyl ester <=> Enoylglutaryl-[acp] methyl ester. 3-Hydroxyglutaryl-[acp] methyl ester <=> Enoylglutaryl-[acp] methyl ester + H2O (R10117, EC 4.2.1.59). Catalysed by 3-hydroxyacyl-[acyl-carrier-protein] dehydratase: fabZ.
Step 5: Enoylglutaryl-[acp] methyl ester <=> Glutaryl-[acp] methyl ester. Enoylglutaryl-[acp] methyl ester + NADPH + H+ <=> Glutaryl-[acp] methyl ester + NADP+ (R10118, EC 1.3.1.10). Catalysed by enoyl-[acyl-carrier protein] reductase I: fabI.
Step 6: Glutaryl-[acp] methyl ester <=> 3-Ketopimeloyl-[acp] methyl ester. Glutaryl-[acp] methyl ester + Malonyl-[acyl-carrier protein] <=> 3-Ketopimeloyl-[acp] methyl ester + CO2 + Acyl-carrier protein (R10119, EC 2.3.1.179, 2.3.1.41). Catalysed by 3-oxoacyl-[acyl-carrier-protein] synthase I: fabB; 3-oxoacyl-[acyl-carrier-protein] synthase II: fabF.
Step 7: 3-Ketopimeloyl-[acp] methyl ester <=> 3-Hydroxypimeloyl-[acp] methyl ester. 3-Ketopimeloyl-[acp] methyl ester + NADPH + H+ <=> 3-Hydroxypimeloyl-[acp] methyl ester + NADP+ (R10120, EC 1.1.1.100). Catalysed by 3-oxoacyl-[acyl-carrier protein] reductase: fabG, QMO75_10810.
Step 8: 3-Hydroxypimeloyl-[acp] methyl ester <=> Enoylpimeloyl-[acp] methyl ester. 3-Hydroxypimeloyl-[acp] methyl ester <=> Enoylpimeloyl-[acp] methyl ester + H2O (R10121, EC 4.2.1.59). Catalysed by 3-hydroxyacyl-[acyl-carrier-protein] dehydratase: fabZ.
Step 9: Enoylpimeloyl-[acp] methyl ester <=> Pimeloyl-[acyl-carrier protein] methyl ester. Enoylpimeloyl-[acp] methyl ester + NADPH + H+ <=> Pimeloyl-[acyl-carrier protein] methyl ester + NADP+ (R10122, EC 1.3.1.10). Catalysed by enoyl-[acyl-carrier protein] reductase I: fabI.
Step 10: Pimeloyl-[acyl-carrier protein] methyl ester <=> Pimeloyl-[acyl-carrier protein]. Reaction R09725.

Riboflavin biosynthesis, plants and bacteria, GTP => riboflavin/FMN/FAD (module M00125, partly present)
Step 1: GTP <=> 2,5-Diamino-6-(5-phospho-D-ribosylamino)pyrimidin-4(3H)-one. GTP + 4 H2O <=> Formate + 2,5-Diamino-6-(5-phospho-D-ribosylamino)pyrimidin-4(3H)-one + 2 Orthophosphate (R00425, EC 3.5.4.25). Catalysed by GTP cyclohydrolase II: ribA (QMO75_10305); 3,4-dihydroxy 2-butanone 4-phosphate synthase / GTP cyclohydrolase II: ribB (QMO75_04895).
Step 2: 2,5-Diamino-6-(5-phospho-D-ribosylamino)pyrimidin-4(3H)-one <=> 5-Amino-6-(5'-phosphoribosylamino)uracil. 2,5-Diamino-6-(5-phospho-D-ribosylamino)pyrimidin-4(3H)-one + H2O <=> 5-Amino-6-(5'-phosphoribosylamino)uracil + Ammonia (R03459, EC 3.5.4.26). Catalysed by diaminohydroxyphosphoribosylaminopyrimidine deaminase / 5-amino-6-(5-phosphoribosylamino)uracil reductase: ribD (QMO75_04885).
Step 3: 5-Amino-6-(5'-phosphoribosylamino)uracil <=> 5-Amino-6-(5'-phospho-D-ribitylamino)uracil. 5-Amino-6-(5'-phospho-D-ribitylamino)uracil + NADP+ <=> 5-Amino-6-(5'-phosphoribosylamino)uracil + NADPH + H+ (R03458, EC 1.1.1.193). Catalysed by diaminohydroxyphosphoribosylaminopyrimidine deaminase / 5-amino-6-(5-phosphoribosylamino)uracil reductase: ribD.
Step 4: 5-Amino-6-(5'-phospho-D-ribitylamino)uracil <=> 5-Amino-6-(1-D-ribitylamino)uracil. Reaction R07280.
Step 5: New starting compound: D-Ribulose 5-phosphate <=> L-3,4-Dihydroxybutan-2-one 4-phosphate. D-Ribulose 5-phosphate <=> L-3,4-Dihydroxybutan-2-one 4-phosphate + Formate (R07281, EC 4.1.99.12). Catalysed by 3,4-dihydroxy 2-butanone 4-phosphate synthase / GTP cyclohydrolase II: ribB.
Step 6: 5-Amino-6-(1-D-ribitylamino)uracil + L-3,4-Dihydroxybutan-2-one 4-phosphate <=> 6,7-Dimethyl-8-(D-ribityl)lumazine. 5-Amino-6-(1-D-ribitylamino)uracil + L-3,4-Dihydroxybutan-2-one 4-phosphate <=> 6,7-Dimethyl-8-(D-ribityl)lumazine + 2 H2O + Orthophosphate (R04457, EC 2.5.1.78). Catalysed by 6,7-dimethyl-8-ribityllumazine synthase: ribH (QMO75_04900).
Step 7: 6,7-Dimethyl-8-(D-ribityl)lumazine <=> Riboflavin. 2 6,7-Dimethyl-8-(D-ribityl)lumazine <=> Riboflavin + 5-Amino-6-(1-D-ribitylamino)uracil (R00066, EC 2.5.1.9). Catalysed by riboflavin synthase: QMO75_04890.
Step 8: Riboflavin <=> FMN. ATP + Riboflavin <=> ADP + FMN (R00549, EC 2.7.1.26). Catalysed by riboflavin kinase / FMN adenylyltransferase: QMO75_07480.
Step 9: FMN <=> FAD. ATP + FMN <=> Diphosphate + FAD (R00161, EC 2.7.7.2). Catalysed by riboflavin kinase / FMN adenylyltransferase: QMO75_07480.

C5 isoprenoid biosynthesis, non-mevalonate pathway (module M00096, partly present)
Step 1: D-Glyceraldehyde 3-phosphate + Pyruvate <=> 1-Deoxy-D-xylulose 5-phosphate. Pyruvate + D-Glyceraldehyde 3-phosphate <=> 1-Deoxy-D-xylulose 5-phosphate + CO2 (R05636, EC 2.2.1.7). Catalysed by 1-deoxy-D-xylulose-5-phosphate synthase: dxs (QMO75_14395).
Step 2: 1-Deoxy-D-xylulose 5-phosphate <=> 2-C-Methyl-D-erythritol 4-phosphate. 2-C-Methyl-D-erythritol 4-phosphate + NADP+ <=> 1-Deoxy-D-xylulose 5-phosphate + NADPH + H+ (R05688, EC 1.1.1.267). Catalysed by 1-deoxy-D-xylulose-5-phosphate reductoisomerase: dxr (QMO75_14955).
Step 3: 2-C-Methyl-D-erythritol 4-phosphate <=> 4-(Cytidine 5'-diphospho)-2-C-methyl-D-erythritol. 2-C-Methyl-D-erythritol 4-phosphate + CTP <=> 4-(Cytidine 5'-diphospho)-2-C-methyl-D-erythritol + Diphosphate (R05633, EC 2.7.7.60). Catalysed by 2-C-methyl-D-erythritol 4-phosphate cytidylyltransferase / 2-C-methyl-D-erythritol 2,4-cyclodiphosphate synthase: QMO75_02840.
Step 4: 4-(Cytidine 5'-diphospho)-2-C-methyl-D-erythritol <=> 2-Phospho-4-(cytidine 5'-diphospho)-2-C-methyl-D-erythritol. 4-(Cytidine 5'-diphospho)-2-C-methyl-D-erythritol + ATP <=> 2-Phospho-4-(cytidine 5'-diphospho)-2-C-methyl-D-erythritol + ADP (R05634, EC 2.7.1.148). Catalysed by 4-diphosphocytidyl-2-C-methyl-D-erythritol kinase: QMO75_04655.
Step 5: 2-Phospho-4-(cytidine 5'-diphospho)-2-C-methyl-D-erythritol <=> 2-C-Methyl-D-erythritol 2,4-cyclodiphosphate. 2-Phospho-4-(cytidine 5'-diphospho)-2-C-methyl-D-erythritol <=> 2-C-Methyl-D-erythritol 2,4-cyclodiphosphate + CMP (R05637, EC 4.6.1.12). Catalysed by 2-C-methyl-D-erythritol 4-phosphate cytidylyltransferase / 2-C-methyl-D-erythritol 2,4-cyclodiphosphate synthase: QMO75_02840.
Step 6: 2-C-Methyl-D-erythritol 2,4-cyclodiphosphate <=> 1-Hydroxy-2-methyl-2-butenyl 4-diphosphate. 2-C-Methyl-D-erythritol 2,4-cyclodiphosphate + 2 Reduced ferredoxin <=> 1-Hydroxy-2-methyl-2-butenyl 4-diphosphate + H2O + 2 Oxidized ferredoxin (R08689, EC 1.17.7.1). Catalysed by (E)-4-hydroxy-3-methylbut-2-enyl-diphosphate synthase: ispG (QMO75_11300). Alternatively: 1-Hydroxy-2-methyl-2-butenyl 4-diphosphate + H2O + Oxidized flavodoxin <=> 2-C-Methyl-D-erythritol 2,4-cyclodiphosphate + Reduced flavodoxin (R10859, EC 1.17.7.3). Catalysed by (E)-4-hydroxy-3-methylbut-2-enyl-diphosphate synthase: ispG.
Step 7: 1-Hydroxy-2-methyl-2-butenyl 4-diphosphate <=> Isopentenyl diphosphate. 1-Hydroxy-2-methyl-2-butenyl 4-diphosphate + 2 Reduced ferredoxin + 2 H+ <=> Isopentenyl diphosphate + 2 Oxidized ferredoxin + H2O (R05884, EC 1.17.7.4). Catalysed by 4-hydroxy-3-methylbut-2-en-1-yl diphosphate reductase: ispH (QMO75_00215), ispH (QMO75_10910).
Step 8: Isopentenyl diphosphate <=> Dimethylallyl diphosphate. Reaction R01123.

Formaldehyde assimilation, serine pathway (module M00346, partly present)
Step 1: Glycine <=> L-Serine. 5,10-Methylenetetrahydrofolate + Glycine + H2O <=> Tetrahydrofolate + L-Serine (R00945, EC 2.1.2.1). Catalysed by glycine hydroxymethyltransferase: glyA (QMO75_04875).
Step 2: L-Serine <=> Hydroxypyruvate. Reaction R00588.
Step 3: Hydroxypyruvate <=> D-Glycerate. D-Glycerate + NAD+ <=> Hydroxypyruvate + NADH + H+ (R01388, EC 1.1.1.26). Catalysed by glyoxylate reductase: QMO75_13455.
Step 4: D-Glycerate <=> 2-Phospho-D-glycerate. D-Glycerate + ATP <=> 2-Phospho-D-glycerate + ADP (R08572, EC 2.7.1.165). Catalysed by glycerate 2-kinase: QMO75_05900.
Step 5: 2-Phospho-D-glycerate <=> Phosphoenolpyruvate. Reaction R00658 (QMO75_01965, eno), as in step 2 of module M00003.
Step 6: Phosphoenolpyruvate <=> Oxaloacetate. Orthophosphate + Oxaloacetate <=> H2O + Phosphoenolpyruvate + CO2 (R00345, EC 4.1.1.31). Catalysed by phosphoenolpyruvate carboxylase: ppc (QMO75_16660).
Step 7: Oxaloacetate <=> (S)-Malate. Reaction R00342 (mdh), as in step 10 of module M00009.
Step 8: (S)-Malate <=> L-Malyl-CoA. Reaction R01256.
Step 9: L-Malyl-CoA <=> Glyoxylate. Reaction R00473 (QMO75_10135), as in step 5 of module M00012.
Step 10: Glyoxylate <=> Glycine. Reaction R00588.

Thiamine biosynthesis, prokaryotes, AIR (+ DXP/tyrosine) => TMP/TPP (module M00127, partly present)
Step 1: Sulfur-carrier protein <=> Adenylyl-[sulfur-carrier protein]. Reaction R07459.
Step 2: Adenylyl-[sulfur-carrier protein] <=> Thiocarboxy-[sulfur-carrier protein]. Reaction R07461.
Step 3: New starting compound: L-Tyrosine <=> Iminoglycine. L-Tyrosine + S-Adenosyl-L-methionine + Reduced acceptor <=> Iminoglycine + 4-Cresol + 5'-Deoxyadenosine + L-Methionine + Acceptor (R10246, EC 4.1.99.19). Catalysed by 2-iminoacetate synthase: hydG (QMO75_14165).
Step 4: 1-Deoxy-D-xylulose 5-phosphate + Iminoglycine + Thiocarboxy-[sulfur-carrier protein] <=> 2-[(2R,5Z)-2-Carboxy-4-methylthiazol-5(2H)-ylidene]ethyl phosphate. 1-Deoxy-D-xylulose 5-phosphate + Iminoglycine + Thiocarboxy-[sulfur-carrier protein] <=> 2-[(2R,5Z)-2-Carboxy-4-methylthiazol-5(2H)-ylidene]ethyl phosphate + Sulfur-carrier protein + 2 H2O (R10247, EC 2.8.1.10). Catalysed by thiazole synthase: QMO75_03970.
Step 5: 2-[(2R,5Z)-2-Carboxy-4-methylthiazol-5(2H)-ylidene]ethyl phosphate <=> 2-(2-Carboxy-4-methylthiazol-5-yl)ethyl phosphate. Reaction R09977.
Step 6: New starting compound: Aminoimidazole ribotide <=> 4-Amino-2-methyl-5-(phosphooxymethyl)pyrimidine. Aminoimidazole ribotide + S-Adenosyl-L-methionine <=> 4-Amino-2-methyl-5-(phosphooxymethyl)pyrimidine + 5'-Deoxyadenosine + L-Methionine + Formate + CO (R03472, EC 4.1.99.17). Catalysed by phosphomethylpyrimidine synthase: thiC (QMO75_10380).
Step 7: 4-Amino-2-methyl-5-(phosphooxymethyl)pyrimidine <=> 4-Amino-5-hydroxymethyl-2-methylpyrimidine diphosphate. ATP + 4-Amino-2-methyl-5-(phosphooxymethyl)pyrimidine <=> ADP + 4-Amino-5-hydroxymethyl-2-methylpyrimidine diphosphate (R04509, EC 2.7.4.7). Catalysed by hydroxymethylpyrimidine/phosphomethylpyrimidine kinase: thiD (QMO75_14670).
Step 8: 4-Amino-5-hydroxymethyl-2-methylpyrimidine diphosphate + 2-(2-Carboxy-4-methylthiazol-5-yl)ethyl phosphate <=> Thiamin monophosphate. 4-Amino-5-hydroxymethyl-2-methylpyrimidine diphosphate + 2-(2-Carboxy-4-methylthiazol-5-yl)ethyl phosphate <=> Thiamin monophosphate + Diphosphate + CO2 (R10712, EC 2.5.1.3). Catalysed by thiamine-phosphate pyrophosphorylase: QMO75_03975, QMO75_05870.
Step 9: Thiamin monophosphate <=> Thiamin diphosphate. ATP + Thiamin monophosphate <=> ADP + Thiamin diphosphate (R00617, EC 2.7.4.16). Catalysed by thiamine-monophosphate kinase: thiL (QMO75_04910).

Leucine degradation, leucine => acetoacetate + acetyl-CoA (module M00036, partly present)
Step 1: L-Leucine <=> 4-Methyl-2-oxopentanoate. L-Leucine + 2-Oxoglutarate <=> 4-Methyl-2-oxopentanoate + L-Glutamate (R01090, EC 2.6.1.42). Catalysed by branched-chain amino acid aminotransferase: QMO75_01270.
Step 2: 4-Methyl-2-oxopentanoate + Enzyme N6-(lipoyl)lysine => [Dihydrolipoyllysine-residue (2-methylpropanoyl)transferase] S-(3-methylbutanoyl)dihydrolipoyllysine. Reaction R07601 then R07602.
Step 3: [Dihydrolipoyllysine-residue (2-methylpropanoyl)transferase] S-(3-methylbutanoyl)dihydrolipoyllysine <=> 3-Methylbutanoyl-CoA + Enzyme N6-(dihydrolipoyl)lysine. Reaction R04097.
Step 4: Enzyme N6-(dihydrolipoyl)lysine <=> Enzyme N6-(lipoyl)lysine. Reaction R07618 (lpdA), as in step 6 of module M00009.
Step 5: From the product of step 3: 3-Methylbutanoyl-CoA <=> 3-Methylcrotonyl-CoA. 3-Methylbutanoyl-CoA + FAD <=> 3-Methylcrotonyl-CoA + FADH2 (R04095, EC 1.3.8.4, 1.3.8.7). Catalysed by acyl-CoA dehydrogenase: QMO75_16265; isovaleryl-CoA dehydrogenase: QMO75_05095.
Step 6: 3-Methylcrotonyl-CoA <=> 3-Methylglutaconyl-CoA. ATP + 3-Methylcrotonyl-CoA + HCO3- <=> ADP + Orthophosphate + 3-Methylglutaconyl-CoA (R04138, EC 6.4.1.4). Catalysed by 3-methylcrotonyl-CoA carboxylase alpha subunit: QMO75_05075; 3-methylcrotonyl-CoA carboxylase beta subunit: QMO75_05080.
Step 7: 3-Methylglutaconyl-CoA <=> (S)-3-Hydroxy-3-methylglutaryl-CoA. Reaction R02085.
Step 8: (S)-3-Hydroxy-3-methylglutaryl-CoA <=> Acetoacetate. (S)-3-Hydroxy-3-methylglutaryl-CoA <=> Acetyl-CoA + Acetoacetate (R01360, EC 4.1.3.4). Catalysed by hydroxymethylglutaryl-CoA lyase: QMO75_05070.

Pyridoxal phosphate biosynthesis, erythrose-4P => pyridoxal-P (module M00124, partly present)
Step 1: D-Erythrose 4-phosphate <=> 4-Phospho-D-erythronate. Reaction R01825.
Step 2: 4-Phospho-D-erythronate <=> 2-Oxo-3-hydroxy-4-phosphobutanoate. Reaction R04210.
Step 3: 2-Oxo-3-hydroxy-4-phosphobutanoate <=> O-Phospho-4-hydroxy-L-threonine. O-Phospho-4-hydroxy-L-threonine + 2-Oxoglutarate <=> 2-Oxo-3-hydroxy-4-phosphobutanoate + L-Glutamate (R05085, EC 2.6.1.52). Catalysed by phosphoserine aminotransferase: QMO75_11180.
Step 4: O-Phospho-4-hydroxy-L-threonine <=> 2-Amino-3-oxo-4-phosphonooxybutyrate. O-Phospho-4-hydroxy-L-threonine + NAD+ <=> 2-Amino-3-oxo-4-phosphonooxybutyrate + NADH + H+ (R05681, EC 1.1.1.262). Catalysed by 4-hydroxythreonine-4-phosphate dehydrogenase: pdxA (QMO75_03880).
Step 5: 2-Amino-3-oxo-4-phosphonooxybutyrate <=> 3-Amino-2-oxopropyl phosphate. 2-Amino-3-oxo-4-phosphonooxybutyrate <=> 3-Amino-2-oxopropyl phosphate + CO2 (R07406, EC 1.1.1.262). Catalysed by 4-hydroxythreonine-4-phosphate dehydrogenase: pdxA.
Step 6: 3-Amino-2-oxopropyl phosphate <=> Pyridoxine phosphate. 3-Amino-2-oxopropyl phosphate + 1-Deoxy-D-xylulose 5-phosphate <=> Pyridoxine phosphate + Orthophosphate + 2 H2O (R05838, EC 2.6.99.2). Catalysed by pyridoxine 5-phosphate synthase: QMO75_13485.
Step 7: Pyridoxine phosphate <=> Pyridoxal phosphate. Pyridoxine phosphate + Oxygen <=> Hydrogen peroxide + Pyridoxal phosphate (R00278, EC 1.4.3.5). Catalysed by pyridoxamine 5'-phosphate oxidase: pdxH (QMO75_08285).

Ubiquinone biosynthesis, O2-independent, prokaryotes, chorismate (+ polyprenyl-PP) => ubiquinol (module M00989, partly present)
Step 1: Chorismate <=> 4-Hydroxybenzoate. Reaction R01302.
Step 2: 4-Hydroxybenzoate + all-trans-Polyprenyl diphosphate <=> 4-Hydroxy-3-polyprenylbenzoate. all-trans-Polyprenyl diphosphate + 4-Hydroxybenzoate <=> 4-Hydroxy-3-polyprenylbenzoate + Diphosphate (R05000, EC 2.5.1.39). Catalysed by 4-hydroxybenzoate polyprenyltransferase: ubiA (QMO75_10235).
Step 3: 4-Hydroxy-3-polyprenylbenzoate <=> 2-Polyprenylphenol. 2-Polyprenylphenol + CO2 <=> 4-Hydroxy-3-polyprenylbenzoate (R04985, EC 4.1.1.98). Catalysed by flavin prenyltransferase: QMO75_12650.
Step 4: 2-Polyprenylphenol <=> 2-Polyprenyl-6-hydroxyphenol. Reaction R13439.
Step 5: 2-Polyprenyl-6-hydroxyphenol <=> 2-Polyprenyl-6-methoxyphenol. 2-Polyprenyl-6-hydroxyphenol + S-Adenosyl-L-methionine <=> 2-Polyprenyl-6-methoxyphenol + S-Adenosyl-L-homocysteine (R08769, EC 2.1.1.222). Catalysed by 2-polyprenyl-6-hydroxyphenyl methylase / 3-demethylubiquinone-9 3-methyltransferase: ubiG (QMO75_09945).
Step 6: 2-Polyprenyl-6-methoxyphenol <=> 2-Methoxy-6-all-trans-polyprenyl-1,4-benzoquinol. Reaction R13440.
Step 7: 2-Methoxy-6-all-trans-polyprenyl-1,4-benzoquinol <=> 5-Methoxy-2-methyl-3-(all-trans-polyprenyl)benzene-1,4-diol. S-Adenosyl-L-methionine + 2-Methoxy-6-all-trans-polyprenyl-1,4-benzoquinol <=> S-Adenosyl-L-homocysteine + 5-Methoxy-2-methyl-3-(all-trans-polyprenyl)benzene-1,4-diol (R09737, EC 2.1.1.201). Catalysed by demethylmenaquinone methyltransferase / 2-methoxy-6-polyprenyl-1,4-benzoquinol methylase: ubiE (QMO75_16780).
Step 8: 5-Methoxy-2-methyl-3-(all-trans-polyprenyl)benzene-1,4-diol <=> 3-Demethylubiquinol. Reaction R13441.
Step 9: 3-Demethylubiquinol <=> Ubiquinol. S-Adenosyl-L-methionine + 3-Demethylubiquinol <=> S-Adenosyl-L-homocysteine + Ubiquinol (R12657, EC 2.1.1.64). Catalysed by 2-polyprenyl-6-hydroxyphenyl methylase / 3-demethylubiquinone-9 3-methyltransferase: ubiG.

De novo pyrimidine biosynthesis, glutamine (+ PRPP) => UMP (module M00051, partly present)
Step 1: L-Glutamine <=> Carbamoyl phosphate. Reaction R00575 (carB, carA), as in step 2 of module M00978.
Step 2: Carbamoyl phosphate <=> N-Carbamoyl-L-aspartate. Reaction R01397.
Step 3: N-Carbamoyl-L-aspartate <=> (S)-Dihydroorotate. Reaction R01993.
Step 4: (S)-Dihydroorotate <=> Orotate. (S)-Dihydroorotate + Quinone <=> Orotate + Hydroquinone (R01868, EC 1.3.5.2). Catalysed by dihydroorotate dehydrogenase: QMO75_08465.
Step 5: Orotate + 5-Phospho-alpha-D-ribose 1-diphosphate <=> Orotidine 5'-phosphate. Orotidine 5'-phosphate + Diphosphate <=> Orotate + 5-Phospho-alpha-D-ribose 1-diphosphate (R01870, EC 2.4.2.10). Catalysed by orotate phosphoribosyltransferase: pyrE (QMO75_13495).
Step 6: Orotidine 5'-phosphate <=> UMP. Orotidine 5'-phosphate <=> UMP + CO2 (R00965, EC 4.1.1.23). Catalysed by orotidine-5'-phosphate decarboxylase: pyrF (QMO75_11340).

Proline metabolism (module M00972, partly present)
Step 1: L-Ornithine <=> L-Glutamate 5-semialdehyde. L-Ornithine + 2-Oxoglutarate <=> L-Glutamate 5-semialdehyde + L-Glutamate (R00667, EC 2.6.1.13). Catalysed by ornithine--oxo-acid transaminase: QMO75_12120, rocD (QMO75_15720).
Step 2: L-Glutamate 5-semialdehyde <=> (S)-1-Pyrroline-5-carboxylate. L-Glutamate 5-semialdehyde <=> (S)-1-Pyrroline-5-carboxylate + H2O (R03314). Non-enzymatic.
Step 3: (S)-1-Pyrroline-5-carboxylate <=> L-Proline. L-Proline + NAD+ <=> (S)-1-Pyrroline-5-carboxylate + NADH + H+ (R01248, EC 1.5.1.2). Catalysed by pyrroline-5-carboxylate reductase: proC. Alternatively: Reaction R01251 (proC), as in step 4 of module M00015.
Step 4: L-Proline <=> (S)-1-Pyrroline-5-carboxylate. Reaction R01253 (putA), as in step 1 of module M00970.

Adenine ribonucleotide degradation, AMP => Urate (module M00958, partly present)
Step 1: AMP <=> IMP. Reaction R00181.
Step 2: IMP <=> Inosine. IMP + H2O <=> Inosine + Orthophosphate (R01126, EC 3.1.3.5). Catalysed by 5'/3'-nucleotidase: surE (QMO75_00825).
Step 3: From the substrate of step 1: AMP <=> Adenosine. AMP + H2O <=> Adenosine + Orthophosphate (R00183, EC 3.1.3.5). Catalysed by 5'/3'-nucleotidase: surE.
Step 4: Adenosine <=> Inosine. Adenosine + H2O <=> Inosine + Ammonia (R01560, EC 3.5.4.4). Catalysed by purine-nucleoside/S-methyl-5'-thioadenosine phosphorylase / adenosine deaminase: pgeF (QMO75_16555).
Step 5: Inosine <=> Hypoxanthine. Inosine + Orthophosphate <=> Hypoxanthine + alpha-D-Ribose 1-phosphate (R01863, EC 2.4.2.1). Catalysed by purine-nucleoside/S-methyl-5'-thioadenosine phosphorylase / adenosine deaminase: pgeF.
Step 6: Hypoxanthine <=> Xanthine. Reaction R01768 or R01769.
Step 7: Xanthine <=> Urate. Reaction R02103 or R02107.

C10-C20 isoprenoid biosynthesis, bacteria (module M00364, partly present)
Step 1: Dimethylallyl diphosphate + Isopentenyl diphosphate <=> Geranyl diphosphate. Dimethylallyl diphosphate + Isopentenyl diphosphate <=> Diphosphate + Geranyl diphosphate (R01658, EC 2.5.1.1). Catalysed by farnesyl diphosphate synthase: QMO75_01545; geranylgeranyl diphosphate synthase, type II: QMO75_01585.
Step 2: Geranyl diphosphate + Isopentenyl diphosphate <=> trans,trans-Farnesyl diphosphate. Geranyl diphosphate + Isopentenyl diphosphate <=> Diphosphate + trans,trans-Farnesyl diphosphate (R02003, EC 2.5.1.10). Catalysed by farnesyl diphosphate synthase: QMO75_01545; geranylgeranyl diphosphate synthase, type II: QMO75_01585.
Step 3: trans,trans-Farnesyl diphosphate + Isopentenyl diphosphate <=> Geranylgeranyl diphosphate. trans,trans-Farnesyl diphosphate + Isopentenyl diphosphate <=> Diphosphate + Geranylgeranyl diphosphate (R02061, EC 2.5.1.29). Catalysed by geranylgeranyl diphosphate synthase, type II: QMO75_01585.

Methionine degradation (module M00035, partly present)
Step 1: L-Methionine <=> S-Adenosyl-L-methionine. Orthophosphate + Diphosphate + S-Adenosyl-L-methionine <=> ATP + L-Methionine + H2O (R00177, EC 2.5.1.6). Catalysed by S-adenosylmethionine synthetase: metK (QMO75_12080).
Step 2: S-Adenosyl-L-methionine <=> S-Adenosyl-L-homocysteine. Reaction R04858.
Step 3: S-Adenosyl-L-homocysteine <=> L-Homocysteine. S-Adenosyl-L-homocysteine + H2O <=> Adenosine + L-Homocysteine (R00192, EC 3.13.2.1). Catalysed by adenosylhomocysteinase: ahcY (QMO75_07980).
Step 4: L-Serine + L-Homocysteine <=> L-Cystathionine. Reaction R01290 (QMO75_15820), as in step 1 of module M00338.

CMP-KDO biosynthesis, ribulose-5P => CMP-KDO (module M00063, partly present)
Step 1: D-Ribulose 5-phosphate <=> D-Arabinose 5-phosphate. D-Arabinose 5-phosphate <=> D-Ribulose 5-phosphate (R01530, EC 5.3.1.13). Catalysed by arabinose-5-phosphate isomerase: QMO75_01990.
Step 2: D-Arabinose 5-phosphate <=> 3-Deoxy-D-manno-octulosonate 8-phosphate. 3-Deoxy-D-manno-octulosonate 8-phosphate + Orthophosphate <=> Phosphoenolpyruvate + D-Arabinose 5-phosphate + H2O (R03254, EC 2.5.1.55). Catalysed by 2-dehydro-3-deoxyphosphooctonate aldolase (KDO 8-P synthase): kdsA (QMO75_01045).
Step 3: 3-Deoxy-D-manno-octulosonate 8-phosphate <=> 3-Deoxy-D-manno-octulosonate. Reaction R03350.
